# Cardiolipin Biosynthesis CL(i-13:0/a-21:0/i-21:0/i-18:0) (SMP0056516, PW057434)

Organism: Homo sapiens
Category: Metabolite Pathway / Disease

## Summary
Cardiolipin (CL) is an important component of the inner mitochondrial membrane where it constitutes about 20% of the total lipid composition. It is essential for the optimal function of numerous enzymes that are involved in mitochondrial energy metabolism. (Wikipedia) Cardiolipin biosynthesis occurs mainly in the mitochondria, but there also exists an alternative synthesis route for CDP-diacylglycerol that takes place in the endoplasmic reticulum. This second route may supplement this pathway. All membrane-localized enzymes are coloured dark green in the image. First, dihydroxyacetone phosphate (or glycerone phosphate) from glycolysis is used by the cytosolic enzyme glycerol-3-phosphate dehydrogenase [NAD(+)] to synthesize sn-glycerol 3-phosphate. Second, the mitochondrial outer membrane enzyme glycerol-3-phosphate acyltransferase esterifies an acyl-group to the sn-1 position of sn-glycerol 3-phosphate to form 1-acyl-sn-glycerol 3-phosphate (lysophosphatidic acid or LPA). Third, the enzyme 1-acyl-sn-glycerol-3-phosphate acyltransferase converts LPA into phosphatidic acid (PA or 1,2-diacyl-sn-glycerol 3-phosphate) by esterifying an acyl-group to the sn-2 position of the glycerol backbone. PA is then transferred to the inner mitochondrial membrane to continue cardiolipin synthesis. Fourth, magnesium-dependent phosphatidate cytidylyltransferase catalyzes the conversion of PA into CDP-diacylglycerol. Fifth, CDP-diacylglycerol--glycerol-3-phosphate 3-phosphatidyltransferase synthesizes phosphatidylglycerophosphate (PGP). Sixth, phosphatidylglycerophosphatase and protein-tyrosine phosphatase dephosphorylates PGP to form phosphatidylglycerol (PG). Last, cardiolipin synthase catalyzes the synthesis of cardiolipin by transferring a phosphatidyl group from a second CDP-diacylglycerol to PG. It requires a divalent metal cation cofactor. Newly synthesized cardiolipins undergo remodeling, a process carried out by the enzyme tafazzin. A mutated tafazzin gene disrupts this post-synthetic remodeling and causes Barth syndrome (BTHS), an X-linked human disease (PMID: 16973164). BTHS patients seem to lack acyl specificity and consequently, many potential cardiolipin species can exist (PMID: 16226238).

## Reactions and transport
1. NADH + Dihydroxyacetone phosphate + Hydrogen Ion => NAD + Glycerol 3-phosphate; catalysed by Glycerol-3-phosphate dehydrogenase [NAD(+)], cytoplasmic (GPD1)
2. Isotridecanoyl-CoA + Glycerol 3-phosphate => Coenzyme A + LPA(i-13:0/0:0); catalysed by Glycerol-3-phosphate acyltransferase 1, mitochondrial (GPAM)
3. LPA(i-13:0/0:0) + Anteisoheneicosanoyl-CoA => Coenzyme A + PA(i-13:0/a-21:0); catalysed by 1-acyl-sn-glycerol-3-phosphate acyltransferase epsilon (AGPAT5)
4. Cytidine triphosphate + PA(i-13:0/a-21:0) => Pyrophosphate + CDP-DG(i-13:0/a-21:0); catalysed by Phosphatidate cytidylyltransferase 2 (CDS2); EC 2.7.7.41
5. CDP-DG(i-13:0/a-21:0) + Glycerol 3-phosphate => Cytidine monophosphate + PGP(i-13:0/a-21:0); catalysed by CDP-diacylglycerol--glycerol-3-phosphate 3-phosphatidyltransferase, mitochondrial (PGS1); EC 2.7.8.5
6. PGP(i-13:0/a-21:0) + Water => PG(i-13:0/a-21:0) + Phosphate; catalysed by Phosphatidylglycerophosphatase and protein-tyrosine phosphatase 1 (PTPMT1)
7. PG(i-13:0/a-21:0) + CDP-DG(i-21:0/i-18:0) => Cytidine monophosphate + CL(i-13:0/a-21:0/i-21:0/i-18:0); catalysed by Cardiolipin synthase (CRLS1)

## Linked pathways
Glycolysis via Dihydroxyacetone phosphate

## Proteins
Phosphatidate cytidylyltransferase 2 (CDS2, O95674); Cardiolipin synthase (CRLS1, Q9UJA2); CDP-diacylglycerol--glycerol-3-phosphate 3-phosphatidyltransferase, mitochondrial (PGS1, Q32NB8); Glycerol-3-phosphate acyltransferase 1, mitochondrial (GPAM, Q9HCL2); Glycerol-3-phosphate dehydrogenase [NAD(+)], cytoplasmic (GPD1, P21695); Phosphatidylglycerophosphatase and protein-tyrosine phosphatase 1 (PTPMT1, Q8WUK0); 1-acyl-sn-glycerol-3-phosphate acyltransferase epsilon (AGPAT5, Q9NUQ2)

## Metabolites
Anteisoheneicosanoyl-CoA; CDP-DG(i-13:0/a-21:0); CDP-DG(i-21:0/i-18:0); CL(i-13:0/a-21:0/i-21:0/i-18:0); Coenzyme A; Cytidine monophosphate; Cytidine triphosphate; Dihydroxyacetone phosphate; Glycerol 3-phosphate; Hydrogen Ion; Isotridecanoyl-CoA; LPA(i-13:0/0:0); NAD; NADH; PA(i-13:0/a-21:0); PG(i-13:0/a-21:0); PGP(i-13:0/a-21:0); Phosphate; Pyrophosphate; Water

## References
PMID 16678169, PMID 21173190, PMID 22409430, PMID 18238778, PMID 16460752, PMID 24549054, PMID 7772607, PMID 14702039, PMID 17974005